De Novo Triacylglycerol Biosynthesis TG(22:5(4Z,7Z,10Z,13Z,16Z)/22:1(13Z)/22:6(4Z,7Z,10Z,13Z,16Z,19Z)) (SMP0025533, PW026408)

Organism: Homo sapiens
Category: Metabolite Pathway / Metabolic

Summary
A triglyceride (TG, triacylglycerol, TAG, or triacylglyceride) is an ester derived from glycerol and three fatty acids. Triglycerides are the main constituents of body fat in humans and other animals, as well as vegetable fat. They are also present in the blood to enable the bidirectional transference of adipose fat and blood glucose from the liver, and are a major component of human skin oils. (Wikipedia) De novo biosynthesis of triglycerides is also known as the phosphatidic acid pathway, and it is mainly associated with the liver and adipose tissue. All membrane-localized enzymes are coloured dark green in the image. First, dihydroxyacetone phosphate (or glycerone phosphate) from glycolysis is used by the cytosolic enzyme glycerol-3-phosphate dehydrogenase [NAD(+)] to synthesize sn-glycerol 3-phosphate. Second, the mitochondrial outer membrane enzyme glycerol-3-phosphate acyltransferase esterifies an acyl-group to the sn-1 position of sn-glycerol 3-phosphate to form 1-acyl-sn-glycerol 3-phosphate (lysophosphatidic acid or LPA). The next three steps are localized to the endoplasmic reticulum membrane. The enzyme 1-acyl-sn-glycerol-3-phosphate acyltransferase converts LPA into phosphatidic acid (1,2-diacyl-sn-glycerol 3-phosphate) by esterifying an acyl-group to the sn-2 position of the glycerol backbone. Next, magnesium-dependent phosphatidate phosphatase catalyzes the conversion of phosphatidic acid into diacylglycerol. Last, the enzyme diacylglycerol O-acyltransferase synthesizes triacylglycerol from diacylglycerol and a fatty acyl-CoA.

Reactions
1. NADH + Dihydroxyacetone phosphate + Hydrogen Ion => NAD + Glycerol 3-phosphate; catalyst: Glycerol-3-phosphate dehydrogenase [NAD(+)], cytoplasmic (GPD1)
2. Osbondoyl-CoA + Glycerol 3-phosphate => Coenzyme A + LPA(22:5(4Z,7Z,10Z,13Z,16Z)/0:0); catalyst: Glycerol-3-phosphate acyltransferase 1, mitochondrial (GPAM)
3. LPA(22:5(4Z,7Z,10Z,13Z,16Z)/0:0) + Erucoyl-CoA => Coenzyme A + PA(22:5(4Z,7Z,10Z,13Z,16Z)/22:1(13Z)); catalyst: 1-acyl-sn-glycerol-3-phosphate acyltransferase alpha (AGPAT1)
4. PA(22:5(4Z,7Z,10Z,13Z,16Z)/22:1(13Z)) + Water => DG(22:5(4Z,7Z,10Z,13Z,16Z)/22:1(13Z)/0:0) + Phosphate; catalyst: Phosphatidate phosphatase LPIN1 (LPIN1)
5. Docosahexaenoyl-CoA + DG(22:5(4Z,7Z,10Z,13Z,16Z)/22:1(13Z)/0:0) => Coenzyme A + TG(22:5(4Z,7Z,10Z,13Z,16Z)/22:1(13Z)/22:6(4Z,7Z,10Z,13Z,16Z,19Z)); catalyst: Diacylglycerol O-acyltransferase 1 (DGAT1)

Linked pathways
Glycolysis via Dihydroxyacetone phosphate

Proteins
Glycerol-3-phosphate acyltransferase 1, mitochondrial (GPAM, Q9HCL2); Glycerol-3-phosphate dehydrogenase [NAD(+)], cytoplasmic (GPD1, P21695); 1-acyl-sn-glycerol-3-phosphate acyltransferase alpha (AGPAT1, Q99943); Diacylglycerol O-acyltransferase 1 (DGAT1, O75907); Phosphatidate phosphatase LPIN1 (LPIN1, Q14693)

Metabolites
Coenzyme A; DG(22:5(4Z,7Z,10Z,13Z,16Z)/22:1(13Z)/0:0); Dihydroxyacetone phosphate; Docosahexaenoyl-CoA; Erucoyl-CoA; Glycerol 3-phosphate; Hydrogen Ion; LPA(22:5(4Z,7Z,10Z,13Z,16Z)/0:0); NAD; NADH; Osbondoyl-CoA; PA(22:5(4Z,7Z,10Z,13Z,16Z)/22:1(13Z)); Phosphate; TG(22:5(4Z,7Z,10Z,13Z,16Z)/22:1(13Z)/22:6(4Z,7Z,10Z,13Z,16Z,19Z)); Water

References
PMID 18238778, PMID 21873652, PMID 16214399, PMID 8944226, PMID 24549054, PMID 7772607, PMID 14702039, PMID 17974005